Naphthalene degradation in an organism or community that the file does not name
Subsystem of FNEB7-bin-4 (celawson87/reverseEcology), a genome-scale metabolic model of an organism or community that the file does not name. It holds 10 reactions and 8 genes.
The model file names no subsystems; reactions are grouped by the subsystem or pathway that their identifiers have in BiGG, VMH, KEGG or MetaCyc, so a group may be only a fragment of its pathway.

1. rxn04723, EC 1.2.1.-
   H2O + NAD + 3-Methylsalicylaldehyde ⇌ NADH + 2 H+ + 3-Methylsalicylate  (cytosol)
   Genes: FNEB7-bin-4_CDS_4253

2. salicylate NADH oxygen oxidoreductase 1 hydroxylating decarboxylating, EC 1.14.13.1
   NADH + O2 + 2 H+ + 3-Methylsalicylate → H2O + NAD + CO2 + 3-Methylcatechol  (cytosol)
   Genes: FNEB7-bin-4_CDS_3128 or FNEB7-bin-4_CDS_3135 or FNEB7-bin-4_CDS_3991

3. 2 naphthylmethanol NAD oxidoreductase, EC 1.1.1.1
   NAD + (2-Naphthyl)methanol ⇌ NADH + H+ + 2-Naphthaldehyde  (cytosol)
   Genes: FNEB7-bin-4_CDS_3563 or FNEB7-bin-4_CDS_4866 or FNEB7-bin-4_CDS_4916 or FNEB7-bin-4_CDS_4877

4. rxn04737, EC 1.2.1.-
   H2O + NAD + 2-Naphthaldehyde ⇌ NADH + 2 H+ + 2-Naphthoic acid  (cytosol)
   Genes: FNEB7-bin-4_CDS_4253

5. salicylaldehyde:NAD+ oxidoreductase, EC 1.2.1.-, 1.2.1.65
   H2O + NAD + Salicylaldehyde ⇌ NADH + 2 H+ + SALC  (cytosol)
   Genes: FNEB7-bin-4_CDS_4253

6. salicylate NADH oxygen oxidoreductase 1 hydroxylating decarboxylating, EC 1.14.13.1
   NADH + O2 + 2 H+ + m-Cresotic acid → H2O + NAD + CO2 + 4-Methylcatechol  (cytosol)
   Genes: FNEB7-bin-4_CDS_3128 or FNEB7-bin-4_CDS_3135 or FNEB7-bin-4_CDS_3991

7. 1 hydroxymethylnaphthalene NAD oxidoreductase, EC 1.1.1.1
   NAD + 1-Naphthalenemethanol ⇌ NADH + H+ + 1-Naphthaldehyde  (cytosol)
   Genes: FNEB7-bin-4_CDS_4916 or FNEB7-bin-4_CDS_4866 or FNEB7-bin-4_CDS_3563 or FNEB7-bin-4_CDS_4877

8. rxn04727, EC 1.2.1.-
   H2O + NAD + 1-Naphthaldehyde ⇌ NADH + 2 H+ + 1-Naphthoic acid  (cytosol)
   Genes: FNEB7-bin-4_CDS_4253

9. rxn04744, EC 1.2.1.-
   H2O + NAD + 4-Hydroxymethylsalicylaldehyde ⇌ NADH + 2 H+ + 4-Hydroxymethylsalicylate  (cytosol)
   Genes: FNEB7-bin-4_CDS_4253

10. salicylate NADH oxygen oxidoreductase 1 hydroxylating decarboxylating, EC 1.14.13.1
   NADH + O2 + 2 H+ + 4-Hydroxymethylsalicylate → H2O + NAD + CO2 + 4-Hydroxymethylcatechol  (cytosol)
   Genes: FNEB7-bin-4_CDS_3128 or FNEB7-bin-4_CDS_3991 or FNEB7-bin-4_CDS_3135